Methane metabolism in an organism or community that the file does not name
Subsystem of Methane metabolism (AlexandruMihai18/Cellular-Signaling-Benchmark), a genome-scale metabolic model of an organism or community that the file does not name. It holds 61 reactions.
The model file names no subsystems; reactions are grouped by the subsystem or pathway that their identifiers have in BiGG, VMH, KEGG or MetaCyc, so a group may be only a fragment of its pathway.

reaction | equation | compartment | EC | gene rule | PMID
rn:R07157 | CO <=> CO2 | methane metabolism | - | - | -
rn:R05339 | D-arabino-6-Phospho-hex-3-ulose => D-fructose-6-phosphate | methane metabolism | - | - | -
rn:R00756 | D-fructose-6-phosphate => D-fructose-1,6-bisphosphate | methane metabolism | - | - | -
rn:R01068 | D-fructose-1,6-bisphosphate <=> Glyceraldehyde3-phosphate + Glycerone-phosphate | methane metabolism | - | - | -
rn:R00762 | D-fructose-1,6-bisphosphate => D-fructose-6-phosphate | methane metabolism | - | - | -
rn:R00134 | CO2 => Formate | methane metabolism | - | - | -
rn:R07476 | Phosphoenolpyruvate => (2R)-Phosphosulfolactate | methane metabolism | - | - | -
rn:R05789 | (2R)-Phosphosulfolactate => (2R)-3-Sulfolactate | methane metabolism | - | - | -
rn:R05774 | 3-Sulfopyruvate => Sulfoacetaldehyde | methane metabolism | - | - | -
rn:R09153 | Sulfoacetaldehyde => CoM | methane metabolism | - | - | -
rn:R09099 | L-Serine => 5,10-Methylenetetrahydromethanopterin | methane metabolism | - | - | -
rn:R04464 | Reduced coenzyme F420 + 5,10-Methylenetetrahydromethanopterin => Coenzyme F420 + C04488... | methane metabolism | - | - | -
rn:R03025 | Coenzyme F420 => Reduced coenzyme F420 | methane metabolism | - | - | -
rn:R04456 | Reduced coenzyme F420 + 5,10-Methenyltetrahydromethanopterin => Coenzyme F420 + 5,10-Methylenetetrahydromethanopterin | methane metabolism | - | - | -
rn:R09401 | Coenzyme F420 => 5-O-({[(2S)-1-{[(1S)-1-carboxylato-4-{[(1S)-1-carboxylato-4-{[(1S)-1,3-dicarboxylatopropyl]amino}-4-oxobutyl]amino}-4-oxobutyl]amino}-1-oxopropan-2-yl]oxy}phosphinato)-1-deoxy-1-(8-hydroxy-2,4-dioxo-2H-pyrimido[4,5-b]quinolin-3-id-10(4H)-yl)-D-ribitol | methane metabolism | - | - | -
rn:R04455 | 5,10-Methenyltetrahydromethanopterin <=> 5,10-Methylenetetrahydromethanopterin | methane metabolism | - | - | -
rn:R08059 | 5,10-Methylenetetrahydromethanopterin => 5,10-Methenyltetrahydromethanopterin | methane metabolism | - | - | -
rn:R03464 | 5-Formyl-H4MPT <=> 5,10-Methenyltetrahydromethanopterin | methane metabolism | - | - | -
rn:R09397 | (2S)-2-(phosphonatooxy)propanoate => lactyl-(2)-diphospho-(5')-guanosine | methane metabolism | - | - | -
rn:R09398 | lactyl-(2)-diphospho-(5')-guanosine + 7,8-didemethyl-8-hydroxy-5-deazariboflavin => 10-[(2S,3S,4R)-5-{[(1S)-1-carboxylatoethyl phosphonato]oxy}-2,3,4-trihydroxypentyl]-8-hydroxy- 2,4-dioxo-2H,3H,4H,10H-pyrimido[4,5-b]quinolin-3-ide | methane metabolism | - | - | -
rn:R09399 | 10-[(2S,3S,4R)-5-{[(1S)-1-carboxylatoethyl phosphonato]oxy}-2,3,4-trihydroxypentyl]-8-hydroxy- 2,4-dioxo-2H,3H,4H,10H-pyrimido[4,5-b]quinolin-3-ide => Coenzyme F420-1 | methane metabolism | - | - | -
rn:R09400 | Coenzyme F420-1 => Coenzyme F420 | methane metabolism | - | - | -
rn:R08331 | 2-Oxoadipate => (R)-(homo)2citrate | methane metabolism | - | - | -
rn:R10392 | (R)-(homo)2citrate => cis-(homo)2aconitate | methane metabolism | - | - | -
rn:R10393 | cis-(homo)2aconitate => (-)threo-iso(homo)2citrate | methane metabolism | - | - | -
rn:R08214 | (-)threo-iso(homo)2citrate => 2-Oxopimelate | methane metabolism | - | - | -
rn:R08332 | 2-Oxopimelate => (R)-(homo)3citrate | methane metabolism | - | - | -
rn:R10395 | (R)-(homo)3citrate => cis-(homo)3aconitate | methane metabolism | - | - | -
rn:R10396 | cis-(homo)3aconitate => (-)threo-iso(homo)3citrate | methane metabolism | - | - | -
rn:R08215 | (-)threo-iso(homo)3citrate => 2-Oxosuberate | methane metabolism | - | - | -
rn:R08328 | 2-Oxosuberate => 7-oxoheptanoic acid | methane metabolism | - | - | -
rn:R10397 | 7-oxoheptanoic acid => 7-mercaptoheptanoic acid | methane metabolism | - | - | -
rn:R08323 | 7-mercaptoheptanoic acid => 7-mercaptoheptanoylthreonine | methane metabolism | - | - | -
rn:R08217 | 7-mercaptoheptanoylthreonine => HTP | methane metabolism | - | - | -
rn:R04541 | HTP + Methyl CoM => CoM-S-S-CoB + Methane | methane metabolism | - | - | -
rn:R09518 | Methane => Methanol | methane metabolism | - | - | -
rn:R00605 | Methanol => Formaldehyde | methane metabolism | - | - | -
rn:R01440 | Formaldehyde + D-Xylulose5-phosphate => Glycerone + Glyceraldehyde3-phosphate | methane metabolism | - | - | -
rn:R08058 | C01217... + Formaldehyde => 5,10-Methylenetetrahydromethanopterin | methane metabolism | - | - | -
rn:R06982 | Formaldehyde <=> S-(Hydroxymethyl)glutathione | methane metabolism | - | - | -
rn:R06983 | S-(Hydroxymethyl)glutathione => S-Formylglutathione | methane metabolism | - | - | -
rn:R00527 | S-Formylglutathione => Formate | methane metabolism | - | - | -
rn:R01146 | Methanol => Formaldehyde | methane metabolism | - | - | -
rn:R00608 | Methanol => Formaldehyde | methane metabolism | - | - | -
rn:R09098 | Methanol => Methyl CoM | methane metabolism | - | - | -
rn:R01142 | Methane => Methanol | methane metabolism | - | - | -
rn:R04540 | CoM-S-S-CoB => CoM + HTP | methane metabolism | - | - | -
rn:R03015 | CO2 + Methanofuran => Formylmethanofuran | methane metabolism | - | - | -
rn:R08060 | Formylmethanofuran => Formate | methane metabolism | - | - | -
rn:R03390 | C01217... + Formylmethanofuran => Methanofuran + 5-Formyl-H4MPT | methane metabolism | - | - | -
rn:R00606 | Methanamine => Formaldehyde | methane metabolism | - | - | -
rn:R02560 | (CH3)3NO => (CH3)3N | methane metabolism | - | - | -
rn:R05623 | (CH3)3N => (CH3)3NO | methane metabolism | - | - | -
rn:R02512 | (CH3)3NO => (CH3)2NH | methane metabolism | - | - | -
rn:R01588 | (CH3)2NH => Methanamine | methane metabolism | - | - | -
rn:R01586 | Methanamine => N-Methyl-L-glutamate | methane metabolism | - | - | -
rn:R00609 | N-Methyl-L-glutamate => Formaldehyde | methane metabolism | - | - | -
rn:R09998 | Methanamine => Methyl CoM | methane metabolism | - | - | -
rn:R09999 | (CH3)2NH => Methyl CoM | methane metabolism | - | - | -
rn:R02511 | (CH3)3N => (CH3)2NH | methane metabolism | - | - | -
rn:R09124 | (CH3)3N => Methyl CoM | methane metabolism | - | - | -